Pathway: Metabolic pathways - Orientia tsutsugamushi Boryong (part 2 of 2)
KEGG pathway ots01100
Organism: Orientia tsutsugamushi Boryong (Prokaryotes > Bacteria > Alphaproteobacteria > Orientia)
The steps and any description are KEGG's general ones. This genome's genes are matched to them by orthology.

Guanine ribonucleotide biosynthesis, IMP => GDP,GTP (module M00050, partly present):
Step 2: Xanthosine 5'-phosphate <=> GMP. Reaction R01230 or R01231. No gene is listed for this step.
Step 3: GMP <=> GDP. ATP + GMP <=> ADP + GDP (R00332, EC 2.7.4.8). Catalysed by guanylate kinase: gmpk (OTBS_0788).
Step 4: GDP <=> GTP. ATP + GDP <=> ADP + GTP (R00330, EC 2.7.4.6). Catalysed by nucleoside-diphosphate kinase: ndk.

Further reactions:
  Malonyl-CoA + Acyl-carrier protein <=> Malonyl-[acyl-carrier protein]. Malonyl-CoA + Acyl-carrier protein <=> CoA + Malonyl-[acyl-carrier protein] (R01626, EC 2.3.1.39). Catalysed by [acyl-carrier-protein] S-malonyltransferase: fabD (OTBS_0743).
  Pyruvate <=> Phosphoenolpyruvate. ATP + Pyruvate + Orthophosphate <=> AMP + Phosphoenolpyruvate + Diphosphate (R00206, EC 2.7.9.1). Catalysed by pyruvate, orthophosphate dikinase: ppdK (OTBS_0767).
  3-Phospho-D-glycerate <=> 3-Phospho-D-glyceroyl phosphate. ATP + 3-Phospho-D-glycerate <=> ADP + 3-Phospho-D-glyceroyl phosphate (R01512, EC 2.7.2.3). Catalysed by phosphoglycerate kinase: OTBS_0951.
  3-Phospho-D-glyceroyl phosphate <=> D-Glyceraldehyde 3-phosphate. D-Glyceraldehyde 3-phosphate + Orthophosphate + NAD+ <=> 3-Phospho-D-glyceroyl phosphate + NADH + H+ (R01061, EC 1.2.1.12). Catalysed by glyceraldehyde 3-phosphate dehydrogenase (phosphorylating): gap (OTBS_0952).
  D-Glyceraldehyde 3-phosphate <=> Glycerone phosphate (R01015, EC 5.3.1.1). Catalysed by triosephosphate isomerase (TIM): tpiA (OTBS_0140).
  D-Ribose 5-phosphate <=> D-Ribulose 5-phosphate (R01056, EC 5.3.1.6). Catalysed by ribose 5-phosphate isomerase B: lacA (OTBS_0684).
  Dihydropteroate <=> Dihydrofolate. ATP + Dihydropteroate + L-Glutamate <=> ADP + Orthophosphate + Dihydrofolate (R02237, EC 6.3.2.12, 6.3.2.17). Catalysed by dihydrofolate synthase / folylpolyglutamate synthase: folC (OTBS_0584).
  5'-Methylthioadenosine <=> S-Methyl-5-thio-D-ribose 1-phosphate. 5'-Methylthioadenosine + Orthophosphate <=> Adenine + S-Methyl-5-thio-D-ribose 1-phosphate (R01402, EC 2.4.2.28). Catalysed by purine-nucleoside/S-methyl-5'-thioadenosine phosphorylase / adenosine deaminase: OTBS_1576.
  1-(5-Phospho-D-ribosyl)-5-amino-4-imidazolecarboxylate <=> 1-(5'-Phosphoribosyl)-5-amino-4-(N-succinocarboxamide)-imidazole. ATP + 1-(5-Phospho-D-ribosyl)-5-amino-4-imidazolecarboxylate + L-Aspartate <=> ADP + Orthophosphate + 1-(5'-Phosphoribosyl)-5-amino-4-(N-succinocarboxamide)-imidazole (R04591, EC 6.3.2.6). Catalysed by phosphoribosylaminoimidazole-succinocarboxamide synthase: purC (OTBS_0388).
  trans-Anhydromevalonate 5-phosphate <=> Isopentenyl phosphate. trans-Anhydromevalonate 5-phosphate <=> Isopentenyl phosphate + CO2 (R12895, EC 4.1.1.126). Catalysed by flavin prenyltransferase: ubiX.
  3-Methyl-2-oxobutanoic acid <=> L-Valine. L-Valine + 2-Oxoglutarate <=> 3-Methyl-2-oxobutanoic acid + L-Glutamate (R01214, EC 2.6.1.42). Catalysed by branched-chain amino acid aminotransferase: ilvE (OTBS_0394).
  (S)-3-Methyl-2-oxopentanoic acid <=> L-Isoleucine. L-Isoleucine + 2-Oxoglutarate <=> (S)-3-Methyl-2-oxopentanoic acid + L-Glutamate (R02199, EC 2.6.1.42). Catalysed by branched-chain amino acid aminotransferase: ilvE.
  Glycine <=> Ammonia. Glycine + Tetrahydrofolate + NAD+ <=> 5,10-Methylenetetrahydrofolate + Ammonia + CO2 + NADH + H+ (R01221, EC 1.4.1.27). Catalysed by dihydrolipoyl dehydrogenase: lpdA.
  Guanosine <=> alpha-D-Ribose 1-phosphate. Guanosine + Orthophosphate <=> Guanine + alpha-D-Ribose 1-phosphate (R02147, EC 2.4.2.1). Catalysed by purine-nucleoside/S-methyl-5'-thioadenosine phosphorylase / adenosine deaminase: OTBS_1576.
  Demethylmenaquinol <=> Menaquinol. Demethylmenaquinol + S-Adenosyl-L-methionine <=> Menaquinol + S-Adenosyl-L-homocysteine (R09736, EC 2.1.1.163). Catalysed by demethylmenaquinone methyltransferase / 2-methoxy-6-polyprenyl-1,4-benzoquinol methylase: ubiE.
  Coproporphyrin III <=> Fe-coproporphyrin III. Fe-coproporphyrin III + 2 H+ <=> Coproporphyrin III + Fe2+ (R11329, EC 4.99.1.9). Catalysed by protoporphyrin/coproporphyrin ferrochelatase: hemH.
  L-Leucine <=> 4-Methyl-2-oxopentanoate. L-Leucine + 2-Oxoglutarate <=> 4-Methyl-2-oxopentanoate + L-Glutamate (R01090, EC 2.6.1.42). Catalysed by branched-chain amino acid aminotransferase: ilvE.
  Oxaloacetate <=> L-Aspartate. L-Aspartate + 2-Oxoglutarate <=> Oxaloacetate + L-Glutamate (R00355, EC 2.6.1.1). Catalysed by aspartate aminotransferase: aatA (OTBS_1766).
  Glycine <=> 5-Aminolevulinate. Succinyl-CoA + Glycine <=> 5-Aminolevulinate + CoA + CO2 (R00830, EC 2.3.1.37). Catalysed by 5-aminolevulinate synthase: hemA (OTBS_0349).
  N-Acetyl-L-glutamate <=> N-Acetyl-L-glutamate 5-phosphate. ATP + N-Acetyl-L-glutamate <=> ADP + N-Acetyl-L-glutamate 5-phosphate (R02649, EC 2.7.2.8). Catalysed by acetylglutamate kinase: argB (OTBS_1414).
  Anthraniloyl-CoA <=> 2-Methylquinolin-4-ol. Anthraniloyl-CoA + 2 Malonyl-CoA <=> 2-Methylquinolin-4-ol + 3 CO2 + 3 CoA (R12049, EC 2.3.1.-). Catalysed by acyl carrier protein: acpP (OTBS_0382).
  Adenosine <=> Inosine. Adenosine + H2O <=> Inosine + Ammonia (R01560, EC 3.5.4.4). Catalysed by purine-nucleoside/S-methyl-5'-thioadenosine phosphorylase / adenosine deaminase: OTBS_1576.
  Inosine <=> Hypoxanthine. Inosine + Orthophosphate <=> Hypoxanthine + alpha-D-Ribose 1-phosphate (R01863, EC 2.4.2.1). Catalysed by purine-nucleoside/S-methyl-5'-thioadenosine phosphorylase / adenosine deaminase: OTBS_1576.
  UDP-N-acetyl-alpha-D-glucosamine <=> UDP-N-acetyl-3-(1-carboxyvinyl)-D-glucosamine. Phosphoenolpyruvate + UDP-N-acetyl-alpha-D-glucosamine <=> UDP-N-acetyl-3-(1-carboxyvinyl)-D-glucosamine + Orthophosphate (R00660, EC 2.5.1.7). Catalysed by UDP-N-acetylglucosamine 1-carboxyvinyltransferase: murA (OTBS_1615).
  UDP-N-acetyl-3-(1-carboxyvinyl)-D-glucosamine <=> UDP-N-acetylmuramate. UDP-N-acetylmuramate + NAD+ <=> UDP-N-acetyl-3-(1-carboxyvinyl)-D-glucosamine + NADH + H+ (R03191, EC 1.3.1.98). Catalysed by UDP-N-acetylmuramate dehydrogenase: murB (OTBS_0599).
  UDP-N-acetyl-3-(1-carboxyvinyl)-D-glucosamine <=> UDP-N-acetylmuramate. UDP-N-acetylmuramate + NADP+ <=> UDP-N-acetyl-3-(1-carboxyvinyl)-D-glucosamine + NADPH + H+ (R03192, EC 1.3.1.98). Catalysed by UDP-N-acetylmuramate dehydrogenase: murB.
  Ammonia <=> L-Glutamine. ATP + L-Glutamate + Ammonia <=> ADP + Orthophosphate + L-Glutamine (R00253, EC 6.3.1.2). Catalysed by glutamine synthetase: glnA (OTBS_1575).
  (2R)-3-Sulfolactate <=> 3-Sulfopyruvate. (2R)-3-Sulfolactate + NAD+ <=> 3-Sulfopyruvate + NADH + H+ (R07136, EC 1.1.1.37). Catalysed by malate dehydrogenase: mdh.
  L-Tyrosine <=> 3-(4-Hydroxyphenyl)pyruvate. L-Tyrosine + 2-Oxoglutarate <=> 3-(4-Hydroxyphenyl)pyruvate + L-Glutamate (R00734, EC 2.6.1.1). Catalysed by aspartate aminotransferase: aatA.
  1D-myo-Inositol 3-phosphate <=> myo-Inositol. 1D-myo-Inositol 3-phosphate + H2O <=> myo-Inositol + Orthophosphate (R01187, EC 3.1.3.25). Catalysed by myo-inositol-1(or 4)-monophosphatase: OTBS_0946.
  Dihydrolipoylprotein <=> Lipoylprotein. Dihydrolipoylprotein + NAD+ <=> Lipoylprotein + NADH + H+ (R03815, EC 1.8.1.4). Catalysed by dihydrolipoyl dehydrogenase: lpdA.
  1-Acyl-sn-glycerol 3-phosphate <=> Phosphatidate. Phosphatidate + CoA <=> 1-Acyl-sn-glycerol 3-phosphate + Acyl-CoA (R02241, EC 2.3.1.51). Catalysed by 1-acyl-sn-glycerol-3-phosphate acyltransferase: plsC (OTBS_0216).
  Phenylpyruvate <=> L-Phenylalanine. L-Phenylalanine + 2-Oxoglutarate <=> Phenylpyruvate + L-Glutamate (R00694, EC 2.6.1.1). Catalysed by aspartate aminotransferase: aatA.
  Ubiquinone + NADH + H+ => Ubiquinol + NAD+. Ubiquinone + NADH + H+ + 4 H+ <=> Ubiquinol + NAD+ + 4 H+ (R11945, EC 7.1.1.2). Catalysed by NADH-quinone oxidoreductase subunit A: nuoA (OTBS_1627); NADH-quinone oxidoreductase subunit B: nuoB (OTBS_1628); NADH-quinone oxidoreductase subunit C: nuoC (OTBS_1629); NADH-quinone oxidoreductase subunit D: nuoD (OTBS_1630); NADH-quinone oxidoreductase subunit E: nuoE (OTBS_1631); NADH-quinone oxidoreductase subunit F: nuoF (OTBS_1632); NADH-quinone oxidoreductase subunit G: nuoG (OTBS_2159); NADH-quinone oxidoreductase subunit H: nuoH (OTBS_2160); NADH-quinone oxidoreductase subunit I: nuoI (OTBS_2161); NADH-quinone oxidoreductase subunit J: nuoJ (OTBS_2162); NADH-quinone oxidoreductase subunit K: nuoK (OTBS_2163); NADH-quinone oxidoreductase subunit L: nuoL (OTBS_2164); NADH-quinone oxidoreductase subunit M: nuoM (OTBS_2165); NADH-quinone oxidoreductase subunit N: nuoN (OTBS_2166).
  2-Oxoadipate <=> Glutaryl-CoA. 2-Oxoadipate + CoA + NAD+ <=> Glutaryl-CoA + CO2 + NADH + H+ (R01933, EC 1.2.1.-). Catalysed by dihydrolipoyl dehydrogenase: lpdA; 2-oxoglutarate dehydrogenase E2 component (dihydrolipoamide succinyltransferase): sucB.
  Malonyl-[acyl-carrier protein] + Hexadecanoyl-[acp] <=> 3-Oxostearoyl-[acp]. Hexadecanoyl-[acp] + Malonyl-[acyl-carrier protein] <=> 3-Oxostearoyl-[acp] + Acyl-carrier protein + CO2 (R07762, EC 2.3.1.179). Catalysed by 3-oxoacyl-[acyl-carrier-protein] synthase II: fabF.
  3-Oxostearoyl-[acp] <=> (3R)-3-Hydroxyoctadecanoyl-[acyl-carrier protein]. 3-Oxostearoyl-[acp] + NADPH + H+ <=> (3R)-3-Hydroxyoctadecanoyl-[acyl-carrier protein] + NADP+ (R07763, EC 1.1.1.100). Catalysed by 3-oxoacyl-[acyl-carrier protein] reductase: fabG.
  (3R)-3-Hydroxyoctadecanoyl-[acyl-carrier protein] <=> (2E)-Octadecenoyl-[acp]. (3R)-3-Hydroxyoctadecanoyl-[acyl-carrier protein] <=> (2E)-Octadecenoyl-[acp] + H2O (R07764, EC 2.3.1.-, 4.2.1.-). Catalysed by 3-hydroxyacyl-[acyl-carrier-protein] dehydratase: fabZ.
  (2E)-Octadecenoyl-[acp] <=> Octadecanoyl-[acyl-carrier protein]. (2E)-Octadecenoyl-[acp] + NADH + H+ <=> Octadecanoyl-[acyl-carrier protein] + NAD+ (R07765, EC 1.3.1.9). Catalysed by enoyl-[acyl-carrier protein] reductase I: fabI.
  CoA <=> Acyl-carrier protein. CoA + Apo-[acyl-carrier protein] <=> Adenosine 3',5'-bisphosphate + Acyl-carrier protein (R01625, EC 2.7.8.7). Catalysed by holo-[acyl-carrier protein] synthase: acpS (OTBS_0918).
  2-Oxoglutarate <=> L-Glutamate. L-Glutamate + NAD+ + H2O <=> 2-Oxoglutarate + Ammonia + NADH + H+ (R00243, EC 1.4.1.2). Catalysed by glutamate dehydrogenase: OTBS_2150.
  (4R)-4-Hydroxy-2-oxoglutarate <=> L-erythro-4-Hydroxyglutamate. L-erythro-4-Hydroxyglutamate + 2-Oxoglutarate <=> (4R)-4-Hydroxy-2-oxoglutarate + L-Glutamate (R05052, EC 2.6.1.1). Catalysed by aspartate aminotransferase: aatA.
  alpha-D-Ribose 1,2-cyclic phosphate 5-phosphate <=> D-Ribose 1,5-bisphosphate. alpha-D-Ribose 1,2-cyclic phosphate 5-phosphate + H2O <=> D-Ribose 1,5-bisphosphate (R10205, EC 3.1.4.55). Catalysed by phosphoribosyl 1,2-cyclic phosphate phosphodiesterase: OTBS_1916.
  Pyruvate <=> Acetyl-CoA. Pyruvate + CoA + NAD+ <=> Acetyl-CoA + CO2 + NADH + H+ (R00209, EC 1.2.1.104). Catalysed by dihydrolipoyl dehydrogenase: lpdA; pyruvate dehydrogenase E2 component (dihydrolipoyllysine-residue acetyltransferase): OTBS_1347.
  L-Cysteate <=> 3-Sulfopyruvate. L-Cysteate + 2-Oxoglutarate <=> 3-Sulfopyruvate + L-Glutamate (R02433, EC 2.6.1.1). Catalysed by aspartate aminotransferase: aatA.
  D-Alanine <=> D-Alanyl-D-alanine. ATP + 2 D-Alanine <=> ADP + Orthophosphate + D-Alanyl-D-alanine (R01150, EC 6.3.2.4). Catalysed by D-alanine-D-alanine ligase: ddlB (OTBS_0598).
  3-Sulfinylpyruvate <=> 3-Sulfino-L-alanine. 3-Sulfino-L-alanine + 2-Oxoglutarate <=> 3-Sulfinylpyruvate + L-Glutamate (R02619, EC 2.6.1.1). Catalysed by aspartate aminotransferase: aatA.
  Mercaptopyruvate <=> L-Cysteine. L-Cysteine + 2-Oxoglutarate <=> Mercaptopyruvate + Glutamate (R00896, EC 2.6.1.1). Catalysed by aspartate aminotransferase: aatA.
  2-Oxoglutarate <=> Succinyl-CoA. 2-Oxoglutarate + CoA + NAD+ <=> Succinyl-CoA + CO2 + NADH + H+ (R08549, EC 1.2.1.105). Catalysed by 2-oxoglutarate dehydrogenase E1 component: sucA; dihydrolipoyl dehydrogenase: lpdA; 2-oxoglutarate dehydrogenase E2 component (dihydrolipoamide succinyltransferase): sucB.
  Itaconate <=> Itaconyl-CoA. ATP + Itaconate + CoA <=> ADP + Orthophosphate + Itaconyl-CoA (R02404, EC 6.2.1.5). Catalysed by succinyl-CoA synthetase alpha subunit: sucD; succinyl-CoA synthetase beta subunit: sucC.
  GTP <=> Guanosine 3'-diphosphate 5'-triphosphate. ATP + GTP <=> AMP + Guanosine 3'-diphosphate 5'-triphosphate (R00429, EC 2.7.6.5). Catalysed by GTP diphosphokinase / guanosine-3',5'-bis(diphosphate) 3'-diphosphatase: spoT21 (OTBS_0919).
  Guanosine 3'-diphosphate 5'-triphosphate <=> Guanosine 3',5'-bis(diphosphate). Guanosine 3'-diphosphate 5'-triphosphate + H2O <=> Guanosine 3',5'-bis(diphosphate) + Orthophosphate (R03409, EC 3.6.1.11, 3.6.1.40). Catalysed by exopolyphosphatase / guanosine-5'-triphosphate,3'-diphosphate pyrophosphatase: gppA (OTBS_0465).
  Guanosine 3',5'-bis(diphosphate) <=> GDP. Guanosine 3',5'-bis(diphosphate) + H2O <=> GDP + Diphosphate (R00336, EC 3.1.7.2). Catalysed by GTP diphosphokinase / guanosine-3',5'-bis(diphosphate) 3'-diphosphatase: spoT21; guanosine-3',5'-bis(diphosphate) 3'-pyrophosphohydrolase: spoT1 (OTBS_0040), spoT2 (OTBS_0089), spoT7 (OTBS_0475), spoT8 (OTBS_0483), spoT11 (OTBS_0613), spoT12 (OTBS_0623), spoT15 (OTBS_0729), spoT16 (OTBS_0755), spoT18 (OTBS_0800), spoT19 (OTBS_0820), spoT22 (OTBS_0962), spoT23 (OTBS_1074), spoT26 (OTBS_1175), spoT31 (OTBS_1452), spoT34 (OTBS_1592), spoT35 (OTBS_1659), spoT39 (OTBS_1745), spoT43 (OTBS_1936), spoT44 (OTBS_1974), spoT45 (OTBS_2009), spoT47 (OTBS_2055), spoT48 (OTBS_2085).
  Folinic acid <=> 5,10-Methenyltetrahydrofolate. ATP + Folinic acid + H+ <=> ADP + Orthophosphate + 5,10-Methenyltetrahydrofolate (R02301, EC 6.3.3.2). Catalysed by 5-formyltetrahydrofolate cyclo-ligase: ygfA (OTBS_1540).
  Tetrahydrofolate <=> 10-Formyltetrahydrofolate. L-Methionyl-tRNA + 10-Formyltetrahydrofolate <=> Tetrahydrofolate + N-Formylmethionyl-tRNA (R03940, EC 2.1.2.9). Catalysed by methionyl-tRNA formyltransferase: fmt (OTBS_1848).
  Adenosine <=> Adenine. Adenosine + Orthophosphate <=> Adenine + alpha-D-Ribose 1-phosphate (R01561, EC 2.4.2.1). Catalysed by purine-nucleoside/S-methyl-5'-thioadenosine phosphorylase / adenosine deaminase: OTBS_1576.
  dADP <=> dAMP. ATP + dAMP <=> ADP + dADP (R01547, EC 2.7.4.3). Catalysed by adenylate kinase: adk.
  Dimethylallyl diphosphate <=> tRNA containing 6-isopentenyladenosine. Dimethylallyl diphosphate + tRNA adenine <=> Diphosphate + tRNA containing 6-isopentenyladenosine (R01122, EC 2.5.1.75). Catalysed by tRNA dimethylallyltransferase: miaA (OTBS_0858).
  CTP <=> CMP. CTP + H2O <=> CMP + Diphosphate (R00515, EC 3.6.1.-). Catalysed by nucleoside triphosphate pyrophosphatase: maf (OTBS_0250).
  dCTP <=> dUTP. dCTP + H2O <=> dUTP + Ammonia (R02325, EC 3.5.4.13). Catalysed by dCTP deaminase: dcd (OTBS_2156).
  dUDP <=> dUMP. ATP + dUMP <=> ADP + dUDP (R02098, EC 2.7.4.9). Catalysed by dTMP kinase: tmk.
  L-Serine <=> 5,10-Methylenetetrahydromethanopterin. L-Serine + 5,6,7,8-Tetrahydromethanopterin <=> 5,10-Methylenetetrahydromethanopterin + Glycine + H2O (R09099, EC 2.1.2.1). Catalysed by glycine hydroxymethyltransferase: glyA.
  Uroporphyrinogen I <=> Coproporphyrinogen I. Uroporphyrinogen I <=> Coproporphyrinogen I + 4 CO2 (R04972, EC 4.1.1.37). Catalysed by uroporphyrinogen decarboxylase: hemE.
  Heme <=> Heme O. Heme + H2O + trans,trans-Farnesyl diphosphate <=> Heme O + Diphosphate (R07411, EC 2.5.1.141). Catalysed by heme o synthase: cyoB (OTBS_1799).
  Heme O <=> Heme A. Heme O + H2O + 2 Acceptor <=> Heme A + 2 Reduced acceptor (R07412, EC 1.17.99.9). Catalysed by heme a synthase: coxW (OTBS_1883).
  UMP <=> UTP. UTP + H2O <=> UMP + Diphosphate (R00662, EC 3.6.1.-). Catalysed by nucleoside triphosphate pyrophosphatase: maf.
  Thiamin diphosphate <=> Thiamin triphosphate. Thiamin diphosphate + ADP <=> Thiamin triphosphate + AMP (R11319, EC 2.7.4.3). Catalysed by adenylate kinase: adk.
  Inositol 1-phosphate <=> myo-Inositol. Inositol 1-phosphate + H2O <=> myo-Inositol + Orthophosphate (R01185, EC 3.1.3.25). Catalysed by myo-inositol-1(or 4)-monophosphatase: OTBS_0946.
  2-Polyprenyl-6-methoxyphenol <=> 2-Polyprenyl-6-methoxy-1,4-benzoquinone. 2-Polyprenyl-6-methoxyphenol + Oxygen <=> 2-Polyprenyl-6-methoxy-1,4-benzoquinone + H2O (R08773, EC 1.14.13.-). Catalysed by 2-octaprenyl-6-methoxyphenol hydroxylase: ubiH.
  2-Polyprenyl-6-methoxy-1,4-benzoquinone <=> 2-Polyprenyl-3-methyl-6-methoxy-1,4-benzoquinone. 2-Polyprenyl-6-methoxy-1,4-benzoquinone + S-Adenosyl-L-methionine <=> 2-Polyprenyl-3-methyl-6-methoxy-1,4-benzoquinone + S-Adenosyl-L-homocysteine (R08774). Catalysed by demethylmenaquinone methyltransferase / 2-methoxy-6-polyprenyl-1,4-benzoquinol methylase: ubiE.
  2-Polyprenyl-3-methyl-6-methoxy-1,4-benzoquinone <=> 2-Polyprenyl-3-methyl-5-hydroxy-6-methoxy-1,4-benzoquinone. 2-Polyprenyl-3-methyl-6-methoxy-1,4-benzoquinone + Reduced acceptor + Oxygen <=> 2-Polyprenyl-3-methyl-5-hydroxy-6-methoxy-1,4-benzoquinone + Acceptor + H2O (R08775, EC 1.14.13.-). Catalysed by 3-demethoxyubiquinol 3-hydroxylase: coq7.
  meso-2,6-Diaminoheptanedioate <=> UDP-N-acetylmuramoyl-L-alanyl-gamma-D-glutamyl-meso-2,6-diaminopimelate. ATP + UDP-N-acetylmuramoyl-L-alanyl-D-glutamate + meso-2,6-Diaminoheptanedioate <=> ADP + Orthophosphate + UDP-N-acetylmuramoyl-L-alanyl-gamma-D-glutamyl-meso-2,6-diaminopimelate (R02788, EC 6.3.2.13). Catalysed by UDP-N-acetylmuramoyl-L-alanyl-D-glutamate--2,6-diaminopimelate ligase: murE (OTBS_0699).
  UDP-N-acetylmuramoyl-L-alanyl-gamma-D-glutamyl-meso-2,6-diaminopimelate <=> UDP-N-acetylmuramoyl-L-alanyl-D-glutamyl-6-carboxy-L-lysyl-D-alanyl-D-alanine. ATP + UDP-N-acetylmuramoyl-L-alanyl-gamma-D-glutamyl-meso-2,6-diaminopimelate + D-Alanyl-D-alanine <=> ADP + Orthophosphate + UDP-N-acetylmuramoyl-L-alanyl-D-glutamyl-6-carboxy-L-lysyl-D-alanyl-D-alanine (R04617, EC 6.3.2.10). Catalysed by UDP-N-acetylmuramoyl-tripeptide--D-alanyl-D-alanine ligase: murF (OTBS_0698).
  UDP-N-acetylmuramoyl-L-alanyl-D-glutamyl-6-carboxy-L-lysyl-D-alanyl-D-alanine <=> Undecaprenyl-diphospho-N-acetylmuramoyl-L-alanyl-D-glutamyl-meso-2,6-diaminopimeloyl-D-alanyl-D-alanine. UDP-N-acetylmuramoyl-L-alanyl-D-glutamyl-6-carboxy-L-lysyl-D-alanyl-D-alanine + di-trans,poly-cis-Undecaprenyl phosphate <=> UMP + Undecaprenyl-diphospho-N-acetylmuramoyl-L-alanyl-D-glutamyl-meso-2,6-diaminopimeloyl-D-alanyl-D-alanine (R05630, EC 2.7.8.13). Catalysed by phospho-N-acetylmuramoyl-pentapeptide-transferase: mraY (OTBS_0697).
  Undecaprenyl-diphospho-N-acetylmuramoyl-L-alanyl-D-glutamyl-meso-2,6-diaminopimeloyl-D-alanyl-D-alanine <=> Undecaprenyl-diphospho-N-acetylmuramoyl-(N-acetylglucosamine)-L-alanyl-D-glutamyl-meso-2,6-diaminopimeloyl-D-alanyl-D-alanine. Undecaprenyl-diphospho-N-acetylmuramoyl-L-alanyl-D-glutamyl-meso-2,6-diaminopimeloyl-D-alanyl-D-alanine + UDP-N-acetyl-alpha-D-glucosamine <=> Undecaprenyl-diphospho-N-acetylmuramoyl-(N-acetylglucosamine)-L-alanyl-D-glutamyl-meso-2,6-diaminopimeloyl-D-alanyl-D-alanine + UDP (R05032, EC 2.4.1.227). Catalysed by UDP-N-acetylglucosamine--N-acetylmuramyl-(pentapeptide) pyrophosphoryl-undecaprenol N-acetylglucosamine transferase: murG (OTBS_1530).
  NAD+ <=> NADP+. ATP + NAD+ <=> ADP + NADP+ (R00104, EC 2.7.1.23). Catalysed by NAD+ kinase: ppnK (OTBS_1220).
  dGDP <=> dGMP. ATP + dGMP <=> ADP + dGDP (R02090, EC 2.7.4.8). Catalysed by guanylate kinase: gmpk.
  dTTP <=> dTMP. dTTP + H2O <=> dTMP + Diphosphate (R11323, EC 3.6.1.-). Catalysed by nucleoside triphosphate pyrophosphatase: maf.
  Reduced FMN <=> Prenylated FMNH2. Dimethylallyl phosphate + Reduced FMN <=> Prenylated FMNH2 + Orthophosphate (R11225, EC 2.5.1.129). Catalysed by flavin prenyltransferase: ubiX.
  myo-Inositol 4-phosphate <=> myo-Inositol. myo-Inositol 4-phosphate + H2O <=> myo-Inositol + Orthophosphate (R01186, EC 3.1.3.25). Catalysed by myo-inositol-1(or 4)-monophosphatase: OTBS_0946.
  sn-Glycerol 3-phosphate <=> Glycerone phosphate. sn-Glycerol 3-phosphate + NAD+ <=> Glycerone phosphate + NADH + H+ (R00842, EC 1.1.1.94). Catalysed by glycerol-3-phosphate dehydrogenase (NAD(P)+): gpsA (OTBS_1307).
  sn-Glycerol 3-phosphate <=> Glycerone phosphate. sn-Glycerol 3-phosphate + NADP+ <=> Glycerone phosphate + NADPH + H+ (R00844, EC 1.1.1.94). Catalysed by glycerol-3-phosphate dehydrogenase (NAD(P)+): gpsA.
  CDP-diacylglycerol <=> Phosphatidylglycerophosphate. CDP-diacylglycerol + sn-Glycerol 3-phosphate <=> CMP + Phosphatidylglycerophosphate (R01801, EC 2.7.8.5). Catalysed by CDP-diacylglycerol---glycerol-3-phosphate 3-phosphatidyltransferase: pgsA (OTBS_1929).
  Phosphatidylglycerophosphate <=> Phosphatidylglycerol. Phosphatidylglycerophosphate + H2O <=> Phosphatidylglycerol + Orthophosphate (R02029, EC 3.1.3.27). Catalysed by phosphatidylglycerophosphatase A: pgpA (OTBS_0342).
  Cys-Gly <=> Glycine + L-Cysteine. Cys-Gly + H2O <=> L-Cysteine + Glycine (R00899, EC 3.4.11.1). Catalysed by leucyl aminopeptidase: pepA (OTBS_1135).
  Glutathione <=> R-S-Glutathione. RX + Glutathione <=> Halide + R-S-Glutathione (R03522, EC 2.5.1.18). Catalysed by glutathione S-transferase: gst (OTBS_1589).
  R-S-Cysteinylglycine <=> S-Substituted L-cysteine. R-S-Cysteinylglycine + H2O <=> S-Substituted L-cysteine + Glycine (R04951, EC 3.4.11.1). Catalysed by leucyl aminopeptidase: pepA.
  ITP <=> IDP. ATP + IDP <=> ADP + ITP (R00722, EC 2.7.4.6). Catalysed by nucleoside-diphosphate kinase: ndk.
  Acyl-[acyl-carrier protein] <=> trans-2,3-Dehydroacyl-[acyl-carrier protein]. Acyl-[acyl-carrier protein] + NADP+ <=> trans-2,3-Dehydroacyl-[acyl-carrier protein] + NADPH + H+ (R01404, EC 1.3.1.10). Catalysed by enoyl-[acyl-carrier protein] reductase I: fabI.
  Nicotinamide D-ribonucleotide <=> Nicotinate D-ribonucleotide. Nicotinamide D-ribonucleotide + H2O <=> Nicotinate D-ribonucleotide + Ammonia (R02322, EC 3.5.1.42). Catalysed by nicotinamide-nucleotide amidase: cinA (OTBS_0341).
  3-Oxoacyl-[acyl-carrier protein] <=> (3R)-3-Hydroxyacyl-[acyl-carrier protein]. (3R)-3-Hydroxyacyl-[acyl-carrier protein] + NADP+ <=> 3-Oxoacyl-[acyl-carrier protein] + NADPH + H+ (R02767, EC 1.1.1.100). Catalysed by 3-oxoacyl-[acyl-carrier protein] reductase: fabG.
  (3R)-3-Hydroxyacyl-[acyl-carrier protein] <=> trans-2,3-Dehydroacyl-[acyl-carrier protein]. (3R)-3-Hydroxyacyl-[acyl-carrier protein] <=> trans-2,3-Dehydroacyl-[acyl-carrier protein] + H2O (R10208, EC 4.2.1.59). Catalysed by 3-hydroxyacyl-[acyl-carrier-protein] dehydratase: fabZ.
  UDP-N-acetylmuramoyl-L-alanine <=> UDP-N-acetylmuramoyl-L-alanyl-D-glutamate. ATP + UDP-N-acetylmuramoyl-L-alanine + D-Glutamate <=> ADP + Orthophosphate + UDP-N-acetylmuramoyl-L-alanyl-D-glutamate (R02783, EC 6.3.2.9). Catalysed by UDP-N-acetylmuramoylalanine--D-glutamate ligase: murD (OTBS_1528).
  UDP-N-acetylmuramoyl-L-alanyl-gamma-D-glutamyl-L-lysine <=> UDPMurNAc(oyl-L-Ala-D-gamma-Glu-L-Lys-D-Ala-D-Ala). ATP + UDP-N-acetylmuramoyl-L-alanyl-gamma-D-glutamyl-L-lysine + D-Alanyl-D-alanine <=> ADP + Orthophosphate + UDPMurNAc(oyl-L-Ala-D-gamma-Glu-L-Lys-D-Ala-D-Ala) (R04573, EC 6.3.2.10). Catalysed by UDP-N-acetylmuramoyl-tripeptide--D-alanyl-D-alanine ligase: murF.
  UDPMurNAc(oyl-L-Ala-D-gamma-Glu-L-Lys-D-Ala-D-Ala) <=> MurAc(oyl-L-Ala-D-gamma-Glu-L-Lys-D-Ala-D-Ala)-diphospho-undecaprenol. UDPMurNAc(oyl-L-Ala-D-gamma-Glu-L-Lys-D-Ala-D-Ala) + di-trans,poly-cis-Undecaprenyl phosphate <=> UMP + MurAc(oyl-L-Ala-D-gamma-Glu-L-Lys-D-Ala-D-Ala)-diphospho-undecaprenol (R05629, EC 2.7.8.13). Catalysed by phospho-N-acetylmuramoyl-pentapeptide-transferase: mraY.
  MurAc(oyl-L-Ala-D-gamma-Glu-L-Lys-D-Ala-D-Ala)-diphospho-undecaprenol <=> Undecaprenyl-diphospho-N-acetylmuramoyl-(N-acetylglucosamine)-L-alanyl-gamma-D-glutamyl-L-lysyl-D-alanyl-D-alanine. MurAc(oyl-L-Ala-D-gamma-Glu-L-Lys-D-Ala-D-Ala)-diphospho-undecaprenol + UDP-N-acetyl-alpha-D-glucosamine <=> Undecaprenyl-diphospho-N-acetylmuramoyl-(N-acetylglucosamine)-L-alanyl-gamma-D-glutamyl-L-lysyl-D-alanyl-D-alanine + UDP (R05662, EC 2.4.1.227). Catalysed by UDP-N-acetylglucosamine--N-acetylmuramyl-(pentapeptide) pyrophosphoryl-undecaprenol N-acetylglucosamine transferase: murG.
  UDP-N-acetylmuramoyl-L-alanine <=> UDP-N-acetylmuramate. ATP + UDP-N-acetylmuramate + L-Alanine <=> ADP + Orthophosphate + UDP-N-acetylmuramoyl-L-alanine (R03193, EC 6.3.2.8). Catalysed by UDP-N-acetylmuramate--alanine ligase: murC (OTBS_0600).
  D-Allose 6-phosphate <=> D-Allulose 6-phosphate (R09030, EC 5.3.1.6). Catalysed by ribose 5-phosphate isomerase B: lacA.
  Glutaminyl-tRNA <=> L-Glutamyl-tRNA(Gln). Glutaminyl-tRNA + L-Glutamate + Orthophosphate + ADP <=> L-Glutamyl-tRNA(Gln) + L-Glutamine + ATP + H2O (R03905, EC 6.3.5.7). Catalysed by aspartyl-tRNA(Asn)/glutamyl-tRNA(Gln) amidotransferase subunit A: gatA (OTBS_1367); aspartyl-tRNA(Asn)/glutamyl-tRNA(Gln) amidotransferase subunit B: gatB (OTBS_1368); aspartyl-tRNA(Asn)/glutamyl-tRNA(Gln) amidotransferase subunit C: gatC (OTBS_1366).
  L-Selenomethionine <=> Selenomethionyl-tRNA(Met). ATP + L-Selenomethionine + tRNA(Met) <=> AMP + Diphosphate + Selenomethionyl-tRNA(Met) (R04773, EC 6.1.1.10). Catalysed by methionyl-tRNA synthetase: metG (OTBS_1947).
  (S)-2-Aminobutanoate <=> 2-Oxobutanoate. (S)-2-Aminobutanoate + 2-Oxoglutarate <=> 2-Oxobutanoate + L-Glutamate (R10991, EC 2.6.1.42). Catalysed by branched-chain amino acid aminotransferase: ilvE.
  Acyl-[acyl-carrier protein] + Malonyl-[acyl-carrier protein] <=> 3-Oxoacyl-[acyl-carrier protein] + CO2 + Acyl-carrier protein (R02768, EC 2.3.1.179). Catalysed by 3-oxoacyl-[acyl-carrier-protein] synthase II: fabF.

Other genes on the map:
  petA (OTBS_1396): Ubiquinol-cytochrome c reductase, iron-sulfur subunit [K00411; EC 7.1.1.8]
  petB (OTBS_1397): ubiquinol-cytochrome c reductase, cytochrome b [K00412]
  fbcH (OTBS_0259): cytochrome c1, heme protein precursor [K00413]
  OTBS_0771: ATP synthase subunit A [K02108]
  OTBS_0773: ATP synthase subunit B [K02109]
  OTBS_0772: ATP synthase subunit C [K02110]
  atpA (OTBS_0578): H(+)-transporting two-sector ATPase F(1) alpha subunit [K02111; EC 7.1.2.2, 7.2.2.1]
  atpD (OTBS_0738): ATP synthase beta chain [K02112; EC 7.1.2.2, 7.2.2.1]
  atpH (OTBS_0579): H(+)-transporting two-sector ATPase F(1) delta subunit [K02113]
  atpC (OTBS_0737): ATP synthase epsilon chain [K02114]
  atpG (OTBS_0577): H(+)-transporting two-sector ATPase F(1) gamma subunit precursor [K02115]
  cox11 (OTBS_0449): cytochrome c oxidase assembly protein CtaG/Cox11 [K02258]
  coxA (OTBS_1800): cytochrome c oxidase polypeptide I [K02274; EC 7.1.1.9]
  coxB (OTBS_0283): cytochrome c oxidase polypeptide II [K02275; EC 7.1.1.9]
  coxC (OTBS_1495): Cytochrome c oxidase subunit III [K02276; EC 7.1.1.9]
  pbpA2 (OTBS_0700): penicillin-binding protein [K03587; EC 3.4.16.4]
  pbpA1 (OTBS_2173): Penicillin-binding protein [K05515; EC 3.4.16.4]
  cycC (OTBS_1817): cytochrome c [K08738]

Modules complete in this genome:
  Deoxyribonucleotide biosynthesis, ADP/GDP/CDP/UDP => dATP/dGTP/dCTP/dUTP (M00053)
  NADH:quinone oxidoreductase, prokaryotes (M00144)
  Succinate dehydrogenase, prokaryotes (M00149)
  Citrate cycle, second carbon oxidation, 2-oxoglutarate => oxaloacetate (M00011)
  Cytochrome bc1 complex respiratory unit (M00151)
  Cytochrome c oxidase, prokaryotes (M00155)
  F-type ATPase, prokaryotes and chloroplasts (M00157)
  Fatty acid biosynthesis, elongation (M00083)
  Phosphatidylethanolamine (PE) biosynthesis, PA => PS => PE (M00093)
  Lipoic acid biosynthesis, plants and bacteria, octanoyl-ACP => dihydrolipoyl-E2/H (M00881)
  Pyrimidine deoxyribonucleotide biosynthesis, UDP => dTTP (M00938)

Related pathways:
  Glycolysis / Gluconeogenesis; Citrate cycle (TCA cycle); Fructose and mannose metabolism; Fatty acid biosynthesis; Ubiquinone and other terpenoid-quinone biosynthesis; Oxidative phosphorylation; Arginine biosynthesis; Purine metabolism; Pyrimidine metabolism; Alanine, aspartate and glutamate metabolism; Glycine, serine and threonine metabolism; Monobactam biosynthesis; Cysteine and methionine metabolism; Valine, leucine and isoleucine degradation; Valine, leucine and isoleucine biosynthesis; Lysine biosynthesis; Lysine degradation; Phenylalanine, tyrosine and tryptophan biosynthesis; Selenocompound metabolism; D-Amino acid metabolism; Glutathione metabolism; Amino sugar and nucleotide sugar metabolism; Peptidoglycan biosynthesis; Inositol phosphate metabolism; Glycerophospholipid metabolism; Pyruvate metabolism; Glyoxylate and dicarboxylate metabolism; Propanoate metabolism; One carbon pool by folate; Methane metabolism; Carbon fixation by Calvin cycle; Other carbon fixation pathways; Nicotinate and nicotinamide metabolism; Pantothenate and CoA biosynthesis; Biotin metabolism; Lipoic acid metabolism; Folate biosynthesis; Porphyrin metabolism; Terpenoid backbone biosynthesis; Nitrogen metabolism
